# Cardiolipin Biosynthesis CL(10:0/18:1(11Z)/20:1(11Z)/24:1(9Z)) (SMP0004936, PW005734)

Organism: Saccharomyces cerevisiae
Category: Metabolite Pathway / Metabolic

## Reactions
1. Hydrogen Ion + Glycerone phosphate + NADPH => NADP + Glycerol 3-phosphate
2. (2E)-Hexadecenoyl-CoA + Glycerol 3-phosphate => Coenzyme A + 1-palmitoylglycerol 3-phosphate; catalyst: Glycerol-3-phosphate O-acyltransferase (GPT2, SCT1)
3. Palmityl-CoA + 1-palmitoylglycerol 3-phosphate => Coenzyme A + PA(10:0/18:1(11Z)); catalyst: oleoyl-CoA: lysophosphatidate acyltransferase (LOA1, ALE1, TGL4, SLC1, TGL5)
4. Transport: PA(10:0/18:1(11Z)) [Mitochondrial Outer Membrane] => PA(10:0/18:1(11Z)) [Inner Membrane]; transporter: Ups1/Mdm35p heterodimer (UPS1, MDM35)
5. Transport: PA(10:0/18:1(11Z)) [Endoplasmic Reticulum] => PA(10:0/18:1(11Z)) [Mitochondrial Outer Membrane]; transporter: ERMES COMPLEX (MMM1, MDM12, MDM10, MDM34)
6. Cytidine triphosphate + Hydrogen Ion + PA(10:0/18:1(11Z)) => Pyrophosphate + CDP-DG(10:0/18:1(11Z)); catalyst: Phosphatidate cytidylyltransferase (CDS1, TAM41); EC 2.7.7.41
7. CDP-DG(10:0/18:1(11Z)) + Glycerol 3-phosphate => Cytidine monophosphate + PGP(16:0/16:0) + Hydrogen Ion; catalyst: CDP-diacylglycerol--glycerol-3-phosphate 3-phosphatidyltransferase (PGS1); EC 2.7.8.5
8. Water + PGP(16:0/16:0) => PG(16:0/16:0) + Phosphate; catalyst: Phosphatidylglycerophosphatase GEP4, mitochondrial (GEP4); EC 3.1.3.27
9. PG(16:0/16:0) + CDP-DG(20:1(11Z)/24:1(9Z)) => Cytidine monophosphate + CL(10:0/18:1(11Z)/20:1(11Z)/24:1(9Z)) + Hydrogen Ion; catalyst: Cardiolipin synthase (CMP-forming) (CRD1); EC 2.7.8.41
10. CL(10:0/18:1(11Z)/20:1(11Z)/24:1(9Z)) => CL(10:0/18:1(11Z)/20:1(11Z)/24:1(9Z)) (the change is not specified)
11. CL(10:0/18:1(11Z)/20:1(11Z)/24:1(9Z)) => 1-MLCL(0:0/16:0/16:0/16:0); catalyst: lipase Cldp1 (CENPK1137D_3078)
12. 1-MLCL(0:0/16:0/16:0/16:0) => 2-MLCL(16:0/16:0/16:0/0:0)
13. 2-MLCL(16:0/16:0/16:0/0:0) => 2-MLCL(16:0/16:0/16:0/0:0) (the change is not specified)
14. 2-MLCL(16:0/16:0/16:0/0:0) => CL(10:0/18:1(11Z)/20:1(11Z)/24:1(9Z)); catalyst: transacylase Taz1p (CENPK1137D_1833)

## Proteins
Glycerol-3-phosphate O-acyltransferase 2 (GPT2, P36148); Glycerol-3-phosphate O-acyltransferase 1 (SCT1, P32784); acyl-CoA:lyso-phospholipid acyltransferase (ALE1, Q08548); Probable 1-acyl-sn-glycerol-3-phosphate acyltransferase (SLC1, P33333); Lipase 4 (TGL4, P36165); Lysophosphatidic acid:oleoyl-CoA acyltransferase 1 (LOA1, Q06508); Lipase 5 (TGL5, Q12043); CDP-diacylglycerol--glycerol-3-phosphate 3-phosphatidyltransferase (PGS1, P25578); Phosphatidate cytidylyltransferase, mitochondrial (TAM41, P53230); Phosphatidylglycerophosphatase GEP4, mitochondrial (GEP4, P38812); Protein UPS1, mitochondrial (UPS1, Q05776); Mitochondrial distribution and morphology protein 34 (MDM34, P53083); Phosphatidate cytidylyltransferase (CDS1, P38221); Mitochondrial distribution and morphology protein 35 (MDM35, O60200); Maintenance of mitochondrial morphology protein 1 (MMM1, P41800); Mitochondrial distribution and morphology protein 10 (MDM10, P18409); Mitochondrial distribution and morphology protein 12 (MDM12, Q92328); Cardiolipin synthase (CMP-forming) (CRD1, Q07560); lipase Cldp1 (CENPK1137D_3078, N1P9W4); transacylase Taz1p (CENPK1137D_1833, N1NWI7)

## Metabolites
(2E)-Hexadecenoyl-CoA; 1-MLCL(0:0/16:0/16:0/16:0); 1-palmitoylglycerol 3-phosphate; 2-MLCL(16:0/16:0/16:0/0:0); CDP-DG(10:0/18:1(11Z)); CDP-DG(20:1(11Z)/24:1(9Z)); CL(10:0/18:1(11Z)/20:1(11Z)/24:1(9Z)); Coenzyme A; Cytidine monophosphate; Cytidine triphosphate; Glycerol 3-phosphate; Glycerone phosphate; Hydrogen Ion; NADP; NADPH; PA(10:0/18:1(11Z)); PG(16:0/16:0); PGP(16:0/16:0); Palmityl-CoA; Phosphate; Pyrophosphate; Water

## Description
The biosynthesis of cardiolipin (CL) begins in the endoplasmic reticulum. Glycerone phosphate interacts with an NADPH resulting in the release of NADP and glycerol 3-phosphate. Glycerol 3-phosphate reacts with glycerol-3-phosphate O-acyltransferase resulting in the release of 1-acyl-sn-glycerol 3-phosphate (lysophosphatidic acid or LysoPA). The resulting compound reacts with an acyl-CoA via lysophosphatidate acyltransferase, resulting in the release of a phosphatidic acid (PA or 1,2-diacyl-sn-glycerol 3-phosphate). Phosphatidic acid is transported to the mitochondrial outer membrane. Once in, it gets transported into the mitochondrial inner membrane. The phosphatidic acid reacts with cytidine triphosphate through a phosphatidate cytidyltransferase resulting in the release of a CDP-diacylglycerol (CDP-DG). The resulting compound reacts with a glycerol 3-phosphate through a CDP-diacylglycerol-glycerol-3-phosphate 3-phosphatidyltransferase resulting in the release of cytidine monophosphate and phosphatidylglycerophosphate (PGP). PGP reacts with phosphatidylglycerophosphatase GEP4 resulting in the release of phosphatidylglycerol (PG). PG reacts with a CDP-DG through a cardiolipin synthase resulting in the release of CL and cytidine monophosphate. Cardiolipin remodelling begins with the removal of an acyl chain to form 1-monolysocardiolipin (1-MLCL) via the lipase Cld1p. This is followed by the enzyme Taz1p transferring an acyl chain from a phospholipid (e.g. phosphatidylcholine) to reform cardiolipin.

## References
PMID 8196651, PMID 7961476, PMID 15210723, PMID 7476212, PMID 8789261, PMID 9169874, PMID 11544256, PMID 8196765, PMID 24374639, PMID 7608137, PMID 1332308, PMID 8972579, PMID 8203164